Path2Models BMID000000142369: Alanine, aspartate and glutamate metabolism
Organism: Mycobacterium bovis BCG str. Korea 1168P
28 reactions and 27 genes.
The model assigns no subsystems; reactions are grouped by the KEGG pathway of their KEGG reaction, so a group may be only a fragment of its pathway. Arrows are two-way because the pipeline did not curate directions.

- H2O + L-glutamine zwitterion + 5-phosphoribosyl diphosphate <=> diphosphate(3-) + 5-phosphonato-D-ribosylaminium(1-) + L-glutamate in the intracellular. 5-phosphoribosylamine:diphosphate phospho-alpha-D-ribosyltransferase (glutamate-amidating) (EC 2.4.2.14), encoded by K60_008620. KEGG R01072.
- H2O + 2 ATP + L-glutamine zwitterion + bicarbonate <=> 2 H(+) + carbamoyl phosphate(2-) + 2 ADP + L-glutamate + phosphate in the intracellular. hydrogen-carbonate:L-glutamine amido-ligase (ADP-forming, carbamate-phosphorylating) (EC 6.3.5.5), encoded by K60_014850 or K60_014860. KEGG R00575.
- H(+) + N-carbamoyl-L-aspartate(2-) + phosphate <=> carbamoyl phosphate(2-) + L-aspartate(1-) in the intracellular. carbamoyl-phosphate:L-aspartate carbamoyltransferase (EC 2.1.3.2), encoded by K60_014820. KEGG R01397.
- H(+) + IMP(2-) + L-aspartate(1-) + GTP <=> 2 H(+) + GDP(2-) + N(6)-(1,2-dicarboxylatoethyl)-AMP(4-) + phosphate in the intracellular. IMP:L-aspartate ligase (GDP-forming) (EC 6.3.4.4), encoded by K60_003770. KEGG R01135.
- AMP + fumarate(2-) <=> N(6)-(1,2-dicarboxylatoethyl)-AMP(4-) in the intracellular. N6-(1,2-dicarboxyethyl)AMP AMP-lyase (fumarate-forming) (EC 4.3.2.2), encoded by K60_008300. KEGG R01083.
- H2O + ATP + L-glutamine zwitterion + L-aspartate(1-) <=> H(+) + diphosphate(3-) + AMP + L-asparagine zwitterion + L-glutamate in the intracellular. L-aspartate:L-glutamine amido-ligase (AMP-forming) (EC 6.3.5.4), encoded by K60_022830 or K60_016370 or K60_040080 or K60_040090. KEGG R00578.
- NH4(+) + L-aspartate(1-) <=> L-asparagine zwitterion + H2O in the intracellular. L-Asparagine amidohydrolase (EC 3.5.1.1, 3.5.1.38, 3.5.5.4), encoded by K60_016370 or K60_022830. KEGG R00485.
- H(+) + diphosphate(3-) + AMP + L-asparagine zwitterion <=> NH4(+) + ATP + L-aspartate(1-) in the intracellular. L-aspartate:ammonia ligase (AMP-forming) (EC 6.3.1.1, 6.3.5.4), encoded by K60_016370 or K60_022830. KEGG R00483.
- H2O + dioxygen + L-aspartate(1-) <=> NH4(+) + hydrogen peroxide + oxaloacetate in the intracellular. L-Aspartic acid:oxygen oxidoreductase (deaminating) (EC 1.4.3.15, 1.4.3.16, 1.4.3.2), encoded by K60_016780. KEGG R00357.
- H2O + L-alanine zwitterion + NAD(+) <=> H(+) + NADH(2-) + NH4(+) + pyruvate in the intracellular. L-Alanine:NAD+ oxidoreductase (deaminating) (EC 1.4.1.1), encoded by K60_028760 or K60_028770 or K60_003570. KEGG R00396.
- 2 H(+) + NADH(2-) + succinate(2-) <=> 4-oxobutanoate + H2O + NAD(+) in the intracellular. Succinate-semialdehyde:NAD+ oxidoreductase (EC 1.2.1.16, 1.2.1.24), encoded by K60_002550 or K60_018190. KEGG R00713.
- H(+) + NADH(2-) + 2-oxoglutarate + L-glutamine zwitterion <=> NAD(+) + 2 L-glutamate in the intracellular. L-glutamate:NAD+ oxidoreductase (transaminating) (EC 1.4.1.14), encoded by K60_040080 or K60_040090 or K60_025720 or K60_022830. KEGG R00093.
- pyruvate + L-glutamate <=> 2-oxoglutarate + L-alanine zwitterion in the intracellular. L-Alanine:2-oxoglutarate aminotransferase (EC 2.6.1.2), encoded by K60_003570 or K60_028760 or K60_028770. KEGG R00258.
- H(+) + 2-oxoglutarate + L-glutamine zwitterion + NADPH <=> NADP(+) + 2 L-glutamate in the intracellular. L-Glutamate:NADP+ oxidoreductase (transaminating) (EC 1.4.1.13), encoded by K60_040080 or K60_040090 or K60_025720 or K60_022830. KEGG R00114.
- H2O + NAD(+) + L-glutamate <=> H(+) + NADH(2-) + NH4(+) + 2-oxoglutarate in the intracellular. L-glutamate:NAD+ oxidoreductase (deaminating) (EC 1.4.1.2, 1.4.1.3, 1.4.1.4), encoded by K60_025720 or K60_040080 or K60_040090. KEGG R00243.
- H2O + NADP(+) + L-glutamate <=> H(+) + NH4(+) + 2-oxoglutarate + NADPH in the intracellular. L-Glutamate:NADP+ oxidoreductase (deaminating) (EC 1.4.1.13, 1.4.1.2, 1.4.1.3, 1.4.1.4), encoded by K60_025720 or K60_040080 or K60_040090. KEGG R00248.
- oxaloacetate + L-glutamate <=> 2-oxoglutarate + L-aspartate(1-) in the intracellular. L-Aspartate:2-oxoglutarate aminotransferase (EC 2.6.1.1), encoded by K60_003570. KEGG R00355.
- H(+) + diphosphate(3-) + AMP + (N(omega)-L-arginino)succinate(1-) <=> L-citrulline zwitterion + ATP + L-aspartate(1-) in the intracellular. L-Citrulline:L-aspartate ligase (AMP-forming) (EC 6.3.4.5), encoded by K60_017430. KEGG R01954.
- pyruvate + L-aspartate(1-) <=> L-alanine zwitterion + oxaloacetate in the intracellular. L-alanine:oxaloacetate aminotransferase (EC 2.6.1.12), encoded by K60_003570 or K60_028760 or K60_028770. KEGG R00400.
- pyruvate + glycine <=> L-alanine zwitterion + glyoxylate in the intracellular. L-Alanine:glyoxylate aminotransferase (EC 2.6.1.44), encoded by K60_003570 or K60_028760 or K60_028770. KEGG R00369.
- H(+) + L-glutamine zwitterion + ADP + phosphate <=> NH4(+) + ATP + L-glutamate in the intracellular. L-Glutamate:ammonia ligase (ADP-forming) (EC 6.3.1.2), encoded by K60_019670 or K60_023030 or K60_023050 or K60_029610. KEGG R00253.
- H(+) + L-glutamate <=> CO(2) + 4-aminobutanoate in the intracellular. L-glutamate 1-carboxy-lyase (4-aminobutanoate-forming) (EC 4.1.1.15, 4.1.1.19), encoded by K60_035680. KEGG R00261.
- 2 H2O + (S)-1-pyrroline-5-carboxylate + NAD(+) <=> H(+) + NADH(2-) + L-glutamate in the intracellular. (S)-1-pyrroline-5-carboxylate:NAD+ oxidoreductase (EC 1.5.1.-, 1.5.1.12), encoded by K60_012790. KEGG R00707.
- 2 H2O + (S)-1-pyrroline-5-carboxylate + NADP(+) <=> H(+) + NADPH + L-glutamate in the intracellular. (S)-1-pyrroline-5-carboxylate:NADP+ oxidoreductase (EC 1.5.1.12), encoded by K60_012790. KEGG R00708.
- L-glutamine zwitterion + beta-D-fructofuranose 6-phosphate(2-) <=> 2-ammonio-2-deoxy-D-glucopyranose 6-phosphate(1-) + L-glutamate in the intracellular. L-glutamine:D-fructose-6-phosphate isomerase (deaminating) (EC 2.6.1.16), encoded by K60_035730 or K60_012400. KEGG R00768.
- H2O + L-glutamine zwitterion <=> NH4(+) + L-glutamate in the intracellular. L-Glutamine amidohydrolase (EC 1.4.1.13, 1.4.7.1, 3.5.1.2, 3.5.1.38, 4.3.3.6, 6.3.5.4, 6.3.5.5), encoded by K60_019670 or K60_023030 or K60_023050 or K60_029610. KEGG R00256.
- 2 H(+) + succinate(2-) + NADPH <=> 4-oxobutanoate + H2O + NADP(+) in the intracellular. Succinate-semialdehyde:NADP+ oxidoreductase (EC 1.2.1.16, 1.2.1.79), encoded by K60_002550 or K60_018190. KEGG R00714.
- L-argininium(1+) + fumarate(2-) <=> (N(omega)-L-arginino)succinate(1-) in the intracellular. 2-(Nomega-L-arginino)succinate arginine-lyase (fumarate-forming) (EC 4.3.2.1), encoded by K60_017440. KEGG R01086.

Genes: K60_008620, K60_008300, K60_003770, K60_014850, K60_014860, K60_014820, K60_022830, K60_016370, K60_040080, K60_040090, K60_016780, K60_017430, K60_017440, K60_003570, K60_028760, K60_028770, K60_002550, K60_018190, K60_025720, K60_035680, K60_019670, K60_023030, K60_023050, K60_029610, K60_012790, K60_035730, K60_012400